AUG25_reduced_model_CF_WT_P4_Bio142 (LewisLabUCSD/iCHO3K): STARCH AND SUCROSE METABOLISM
Organism: an organism or community that the file does not name
9 reactions and 9 genes.

- h2o + 2 NAD+ + udpglucose -> 3 H+ + 2 NADH + udp-d-glucuronate in the cytosol. UDPglucose 6-dehydrogenase (EC 1.1.1.22), encoded by LOC100767827.
- 8 udpglucose + tyr-194 of apo-glycogenin protein (primer for glycogen synthesis) -> 8 H+ + 8 udp c9h11n2o12p2 + primed glycogenin (glycogenin-8[1,4-glc]) in the cytosol. glycogenin self-glucosylation, encoded by (Gyg1 and Gys2) or (Gyg1 and Gys1).
- 3 udpglucose + primed glycogenin (glycogenin-8[1,4-glc]) -> 3 H+ + 3 udp c9h11n2o12p2 + glycogen, structure 1 (glycogenin-11[1,4-glc]) in the cytosol. glycogen synthase (ggn -> glygn1), encoded by (Gyg1 and Gys2) or (Gyg1 and Gys1).
- glycogen, structure 1 (glycogenin-11[1,4-glc]) -> glycogen, structure 2 (glycogenin-1,6-{7[1,4-glc], 4[1,4-glc]}) in the cytosol. 1,4-alpha-glucan branching enzyme (glygn1 -> glygn2), encoded by Gbe1.
- 3 phosphate + glycogen, structure 2 (glycogenin-1,6-{7[1,4-glc], 4[1,4-glc]}) -> 3 d-glucose 1-phosphate + phosphorylase-limit dextrin (glycogenin-1,6{4[1,4-glc], 4[1,4-glc]}) in the cytosol. glycogen phosphorylase (glygn2 -> dxtrn), encoded by Pygl or Pygb or Pygm.
- h2o + phosphorylase-limit dextrin (glycogenin-1,6{4[1,4-glc], 4[1,4-glc]}) -> d-glucose + glycogen, structure 3 (glycogenin-7[1,4-glc]) in the cytosol. glycogen debranching enzyme, encoded by Agl.
- 7 h2o + glycogen, structure 3 (glycogenin-7[1,4-glc]) -> 7 d-glucose + tyr-194 of apo-glycogenin protein (primer for glycogen synthesis) in the cytosol. Glycogen Phosphorylase (Amyls -> Glc-D), encoded by Pygb or Pygl or Pygm.
- 7 phosphate + glycogen, structure 3 (glycogenin-7[1,4-glc]) -> 7 d-glucose 1-phosphate + tyr-194 of apo-glycogenin protein (primer for glycogen synthesis) in the cytosol. glycogen phosphorylase (amyls -> glc-D), encoded by Pygl or Pygb or Pygm.
- 7 phosphate + glycogen, structure 3 (glycogenin-7[1,4-glc]) -> 7 d-glucose 1-phosphate + primed glycogenin (glycogenin-8[1,4-glc]) in the cytosol. Glycogen Phosphorylase, encoded by Pygb or Pygl or Pygm.

Genes: Gyg1, Gys2, Gys1, Gbe1, Agl, Pygl, Pygb, Pygm, LOC100767827